# Metabolic pathways - Bradyrhizobium cosmicum (part 7 of 10)
KEGG pathway brs01100
Organism: Bradyrhizobium cosmicum (Prokaryotes > Bacteria > Alphaproteobacteria > Bradyrhizobium)
Derived from the reference map by orthology, which does not show that the pathway is active here.

[Further reactions]
  Ubiquinone + NADH + H+ => Ubiquinol + NAD+. Ubiquinone + NADH + H+ + 4 H+ <=> Ubiquinol + NAD+ + 4 H+ (R11945, EC 7.1.1.2). Catalysed by NADH-quinone oxidoreductase subunit A: nuoA (S23_32620); NADH-quinone oxidoreductase subunit B: nuoB (S23_32630); NADH-quinone oxidoreductase subunit C: nuoC (S23_32640); NADH-quinone oxidoreductase subunit D: nuoD (S23_32650); NADH-quinone oxidoreductase subunit E: S23_32670; NADH-quinone oxidoreductase subunit F: nuoF (S23_32690); NADH-quinone oxidoreductase subunit G: nuoG (S23_32700); NADH-quinone oxidoreductase subunit H: nuoH (S23_32710); NADH-quinone oxidoreductase subunit I: nuoI (S23_32720); NADH-quinone oxidoreductase subunit J: nuoJ (S23_32730); NADH-quinone oxidoreductase subunit K: nuoK (S23_32740); NADH-quinone oxidoreductase subunit L: nuoL (S23_32750); NADH-quinone oxidoreductase subunit M: nuoM (S23_32760); NADH-quinone oxidoreductase subunit N: nuoN (S23_32770).
  D-Ribose 5-phosphate <=> 5-Phospho-alpha-D-ribose 1-diphosphate. ATP + D-Ribose 5-phosphate <=> AMP + 5-Phospho-alpha-D-ribose 1-diphosphate (R01049, EC 2.7.6.1). Catalysed by ribose-phosphate pyrophosphokinase: S23_48880, prsA (S23_60720).
  Thiosulfate <=> Sulfate. Thiosulfate + 5 H2O + 8 Ferricytochrome c <=> 2 Sulfate + 8 Ferrocytochrome c + 10 H+ (R10151). Catalysed by L-cysteine S-thiosulfotransferase: S23_52680, soxA (S23_67970); L-cysteine S-thiosulfotransferase: S23_52650, soxX (S23_67940); S-sulfosulfanyl-L-cysteine sulfohydrolase: soxB (S23_67990); sulfane dehydrogenase subunit SoxC: S23_18000; sulfur-oxidizing protein SoxY: S23_20970, S23_52660, soxY (S23_67950); sulfur-oxidizing protein SoxZ: S23_52670, soxZ (S23_67960); S-disulfanyl-L-cysteine oxidoreductase SoxD: S23_18010.
  Hydrogen sulfide <=> Sulfur. Hydrogen sulfide + 2 Ferricytochrome c <=> Sulfur + 2 Ferrocytochrome c + 2 H+ (R09499, EC 1.8.2.3). Catalysed by sulfide dehydrogenase [flavocytochrome c] flavoprotein chain: S23_52640.
  2-Oxoadipate <=> Glutaryl-CoA. 2-Oxoadipate + CoA + NAD+ <=> Glutaryl-CoA + CO2 + NADH + H+ (R01933, EC 1.2.1.-). Catalysed by dihydrolipoyl dehydrogenase: lpdA, S23_33900; 2-oxoglutarate dehydrogenase E2 component (dihydrolipoamide succinyltransferase): sucB.
  6-Deoxy-6-sulfo-D-fructose <=> 6-Deoxy-6-sulfo-D-fructose 1-phosphate. ATP + 6-Deoxy-6-sulfo-D-fructose <=> ADP + 6-Deoxy-6-sulfo-D-fructose 1-phosphate (R10970, EC 2.7.1.184). Catalysed by sulfofructose kinase: S23_45410, S23_66540.
  Malonyl-[acyl-carrier protein] + Hexadecanoyl-[acp] <=> 3-Oxostearoyl-[acp]. Hexadecanoyl-[acp] + Malonyl-[acyl-carrier protein] <=> 3-Oxostearoyl-[acp] + Acyl-carrier protein + CO2 (R07762, EC 2.3.1.179, 2.3.1.41). Catalysed by 3-oxoacyl-[acyl-carrier-protein] synthase I: fabB; 3-oxoacyl-[acyl-carrier-protein] synthase II: fabF, S23_44410.
  3-Oxostearoyl-[acp] <=> (3R)-3-Hydroxyoctadecanoyl-[acyl-carrier protein]. 3-Oxostearoyl-[acp] + NADPH + H+ <=> (3R)-3-Hydroxyoctadecanoyl-[acyl-carrier protein] + NADP+ (R07763, EC 1.1.1.100). Catalysed by 3-oxoacyl-[acyl-carrier protein] reductase: S23_06640, S23_06890, S23_08970, S23_09040, bdhA, S23_10650, S23_26180, fabG, S23_42340, S23_49720, S23_55430, S23_63450, S23_65650.
  (3R)-3-Hydroxyoctadecanoyl-[acyl-carrier protein] <=> (2E)-Octadecenoyl-[acp]. (3R)-3-Hydroxyoctadecanoyl-[acyl-carrier protein] <=> (2E)-Octadecenoyl-[acp] + H2O (R07764, EC 2.3.1.-, 4.2.1.-). Catalysed by 3-hydroxyacyl-[acyl-carrier-protein] dehydratase: fabZ, S23_44390.
  (2E)-Octadecenoyl-[acp] <=> Octadecanoyl-[acyl-carrier protein]. (2E)-Octadecenoyl-[acp] + NADH + H+ <=> Octadecanoyl-[acyl-carrier protein] + NAD+ (R07765, EC 1.3.1.9). Catalysed by enoyl-[acyl-carrier protein] reductase I: fabI.
  Retinol <=> Retinal. Retinol + NAD+ <=> Retinal + NADH + H+ (R02124, EC 1.1.1.1). Catalysed by S-(hydroxymethyl)glutathione dehydrogenase / alcohol dehydrogenase: S23_08870, adhC (S23_20800); alcohol dehydrogenase, propanol-preferring: S23_22060, S23_25980, S23_41610, S23_52140.
  CoA <=> Acyl-carrier protein. CoA + Apo-[acyl-carrier protein] <=> Adenosine 3',5'-bisphosphate + Acyl-carrier protein (R01625, EC 2.7.8.7, 2.7.8.-). Catalysed by holo-[acyl-carrier protein] synthase: acpS (S23_31480); 4'-phosphopantetheinyl transferase: S23_57850.
  Pantetheine 4'-phosphate <=> Dephospho-CoA. Dephospho-CoA + H2O <=> Pantetheine 4'-phosphate + AMP (R03036, EC 3.6.1.9). Catalysed by nucleoside triphosphate diphosphatase: S23_36880.
  Acetyl-CoA <=> Malonyl-CoA. Malonyl-CoA <=> Acetyl-CoA + CO2 (R00233, EC 4.1.1.9). Catalysed by malonyl-CoA decarboxylase: S23_15830.
  Acetoacetyl-CoA <=> Acetoacetate. Succinyl-CoA + Acetoacetate <=> Succinate + Acetoacetyl-CoA (R00410, EC 2.8.3.5). Catalysed by 3-oxoacid CoA-transferase subunit A: pcaI (S23_12290); 3-oxoacid CoA-transferase subunit B: pcaJ (S23_12300).
  Acetoacetyl-CoA <=> Acetoacetate. ATP + Acetoacetate + CoA <=> AMP + Diphosphate + Acetoacetyl-CoA (R01357, EC 6.2.1.16). Catalysed by acetoacetyl-CoA synthetase: S23_34840.
  Acetoacetyl-CoA <=> (S)-3-Hydroxybutanoyl-CoA. (S)-3-Hydroxybutanoyl-CoA + NADP+ <=> Acetoacetyl-CoA + NADPH + H+ (R01976, EC 1.1.1.157). Catalysed by 3-hydroxybutyryl-CoA dehydrogenase: hbdA, S23_21880.
  (S)-3-Hydroxybutanoyl-CoA <=> (R)-3-Hydroxybutanoyl-CoA (R03276, EC 5.1.2.3). Catalysed by 3-hydroxyacyl-CoA dehydrogenase / enoyl-CoA hydratase / 3-hydroxybutyryl-CoA epimerase: fadB, S23_55820.
  (R)-3-Hydroxybutanoyl-CoA <=> Poly-beta-hydroxybutyrate. n (R)-3-Hydroxybutanoyl-CoA <=> Poly-beta-hydroxybutyrate + n CoA (R04254, EC 2.3.1.304). Catalysed by poly[(R)-3-hydroxyalkanoate] polymerase subunit PhaC: phbC (S23_22030), phbC (S23_39220), S23_51300.
  Poly-beta-hydroxybutyrate <=> (R)-3-((R)-3-Hydroxybutanoyloxy)butanoate. Poly-beta-hydroxybutyrate + H2O <=> Poly[(R)-3-hydroxybutanoate]x + (R)-3-((R)-3-Hydroxybutanoyloxy)butanoate (R05118, EC 3.1.1.75). Catalysed by poly(3-hydroxybutyrate) depolymerase: S23_16020, S23_69010.
  3-Oxopropanoate <=> beta-Alanine. L-Alanine + 3-Oxopropanoate <=> Pyruvate + beta-Alanine (R00907, EC 2.6.1.18). Catalysed by beta-alanine--pyruvate transaminase: bioA (S23_58000).
  Methylmalonate <=> (R)-Methylmalonyl-CoA. Methylmalonate + CoA + ATP <=> (R)-Methylmalonyl-CoA + AMP + Diphosphate (R03383, EC 6.2.1.-). Catalysed by malonyl-CoA/methylmalonyl-CoA synthetase: mcs (S23_03280).
  Propanoyl-CoA <=> 2-Methylacetoacetyl-CoA. Propanoyl-CoA + Acetyl-CoA <=> CoA + 2-Methylacetoacetyl-CoA (R00927, EC 2.3.1.16). Catalysed by acetyl-CoA acyltransferase: S23_60100, S23_63670.
  2-Chloro-3-oxoadipate <=> 2,5-Dichloro-4-oxohex-2-enedioate. 2,5-Dichloro-4-oxohex-2-enedioate + 2 NADH + 2 H+ <=> 2-Chloro-3-oxoadipate + Hydrochloric acid + 2 NAD+ (R06848, EC 1.3.1.32). Catalysed by maleylacetate reductase: macA (S23_46790), S23_68120.
  2,5-Dichloro-4-oxohex-2-enedioate <=> 2,5-Dichloro-carboxymethylenebut-2-en-4-olide. 2,5-Dichloro-carboxymethylenebut-2-en-4-olide + H2O <=> 2,5-Dichloro-4-oxohex-2-enedioate (R06835, EC 3.1.1.45). Catalysed by carboxymethylenebutenolidase: S23_14310, S23_46100, S23_55000, S23_60670, S23_69470.
  Fumarate <=> L-Aspartate. L-Aspartate <=> Fumarate + Ammonia (R00490, EC 4.3.1.1). Catalysed by aspartate ammonia-lyase: aspA (S23_64740).
  L-Glutamate <=> L-Glutamine. L-Glutamine + H2O <=> L-Glutamate + Ammonia (R00256, EC 3.5.1.2, 6.3.5.5). Catalysed by glutaminase: S23_33740, S23_43030; carbamoyl-phosphate synthase large subunit: carB; carbamoyl-phosphate synthase small subunit: carA; phosphoribosylformylglycinamidine synthase subunit PurQ / glutaminase: purQ.
  L-Glutamate <=> D-Glutamate (R00260, EC 5.1.1.3). Catalysed by glutamate racemase: murI (S23_25450).
  2-Oxoglutarate <=> L-Glutamate. 2 L-Glutamate + NADP+ <=> L-Glutamine + 2-Oxoglutarate + NADPH + H+ (R00114, EC 1.4.1.13). Catalysed by glutamate synthase (NADPH) large chain: gltB; glutamate synthase (NADPH) small chain: gltD.
  L-Glutamate <=> (S)-1-Pyrroline-5-carboxylate. (S)-1-Pyrroline-5-carboxylate + NAD+ + 2 H2O <=> L-Glutamate + NADH + H+ (R00707, EC 1.2.1.88). Catalysed by RHH-type transcriptional regulator, proline utilization regulon repressor / proline dehydrogenase / delta 1-pyrroline-5-carboxylate dehydrogenase: putA.
  Glyoxylate <=> 2-Hydroxy-3-oxopropanoate. 2 Glyoxylate <=> 2-Hydroxy-3-oxopropanoate + CO2 (R00013, EC 4.1.1.47). Catalysed by tartronate-semialdehyde synthase: gcl (S23_48320).
  Glyoxylate <=> Glycolate. Glycolate + NADP+ <=> Glyoxylate + NADPH + H+ (R00465, EC 1.1.1.79). Catalysed by glyoxylate/hydroxypyruvate reductase: S23_11590, S23_16000.
  (4R)-4-Hydroxy-2-oxoglutarate <=> L-erythro-4-Hydroxyglutamate. L-erythro-4-Hydroxyglutamate + 2-Oxoglutarate <=> (4R)-4-Hydroxy-2-oxoglutarate + L-Glutamate (R05052, EC 2.6.1.1). Catalysed by aspartate aminotransferase: S23_14620, aatA.
  L-erythro-4-Hydroxyglutamate <=> L-1-Pyrroline-3-hydroxy-5-carboxylate. L-1-Pyrroline-3-hydroxy-5-carboxylate + NAD+ + 2 H2O <=> L-erythro-4-Hydroxyglutamate + NADH + H+ (R04444, EC 1.2.1.88). Catalysed by RHH-type transcriptional regulator, proline utilization regulon repressor / proline dehydrogenase / delta 1-pyrroline-5-carboxylate dehydrogenase: putA.
  L-erythro-4-Hydroxyglutamate <=> L-1-Pyrroline-3-hydroxy-5-carboxylate. L-1-Pyrroline-3-hydroxy-5-carboxylate + NADP+ + 2 H2O <=> L-erythro-4-Hydroxyglutamate + NADPH + H+ (R04445, EC 1.2.1.88). Catalysed by RHH-type transcriptional regulator, proline utilization regulon repressor / proline dehydrogenase / delta 1-pyrroline-5-carboxylate dehydrogenase: putA.
  L-erythro-4-Hydroxyglutamate <=> L-4-Hydroxyglutamate semialdehyde. L-erythro-4-Hydroxyglutamate + NADH + H+ <=> L-4-Hydroxyglutamate semialdehyde + NAD+ + H2O (R05051, EC 1.2.1.88). Catalysed by RHH-type transcriptional regulator, proline utilization regulon repressor / proline dehydrogenase / delta 1-pyrroline-5-carboxylate dehydrogenase: putA.
  (4R)-4-Hydroxy-2-oxoglutarate <=> L-erythro-4-Hydroxyglutamate. D-Aspartate + (4R)-4-Hydroxy-2-oxoglutarate <=> Oxaloacetate + L-erythro-4-Hydroxyglutamate (R05053, EC 2.6.1.21). Catalysed by D-alanine transaminase: S23_62140.
  Glyoxylate <=> Glycolate. Glycolate + Acceptor <=> Glyoxylate + Reduced acceptor (R00476, EC 1.1.99.14). Catalysed by glycolate dehydrogenase FAD-linked subunit: glcD; glycolate dehydrogenase FAD-binding subunit: glcE; glycolate dehydrogenase iron-sulfur subunit: glcF.
  L-Serine + Glyoxylate <=> Glycine + Hydroxypyruvate. L-Serine + Pyruvate <=> Hydroxypyruvate + L-Alanine (R00585, EC 2.6.1.51). Catalysed by alanine-glyoxylate transaminase / serine-glyoxylate transaminase / serine-pyruvate transaminase: S23_04630, S23_22310.
  Pyridoxine <=> Pyridoxine phosphate. ATP + Pyridoxine <=> ADP + Pyridoxine phosphate (R01909, EC 2.7.1.35). Catalysed by pyridoxine kinase: S23_40310.
  Hydroxypyruvate <=> 2-Hydroxy-3-oxopropanoate (R01394, EC 5.3.1.22). Catalysed by hydroxypyruvate isomerase: hyi (S23_48310).
  Glycine <=> L-Threonine. L-Threonine <=> Glycine + Acetaldehyde (R00751, EC 4.1.2.48). Catalysed by threonine aldolase: S23_25400.
  D-Threonine <=> Glycine. D-Threonine <=> Glycine + Acetaldehyde (R08195, EC 4.1.2.42). Catalysed by D-threonine aldolase: S23_11060.
  alpha-Aminopropiononitrile <=> Alanine. alpha-Aminopropiononitrile + 2 H2O <=> Alanine + Ammonia (R03542, EC 3.5.5.1). Catalysed by nitrilase: S23_10580, S23_17900, S23_30640.
  gamma-Amino-gamma-cyanobutanoate <=> Glutamate. gamma-Amino-gamma-cyanobutanoate + 2 H2O <=> Glutamate + Ammonia (R01887, EC 3.5.5.1). Catalysed by nitrilase: S23_10580, S23_17900, S23_30640.
  Oxaloacetate <=> Pyruvate. Oxaloacetate <=> Pyruvate + CO2 (R00217, EC 4.1.1.112). Catalysed by oxaloacetate decarboxylase: S23_30220.
  Pyruvate <=> (S)-Lactate. (S)-Lactate + 2 Ferricytochrome c <=> Pyruvate + 2 Ferrocytochrome c + 2 H+ (R00196, EC 1.1.2.3). Catalysed by L-lactate dehydrogenase (cytochrome): S23_60210.
  Acetate <=> Acetyl-CoA. ATP + Acetate + CoA <=> ADP + Acetyl-CoA + Orthophosphate (R00229, EC 6.2.1.13). Catalysed by acetate---CoA ligase (ADP-forming): S23_66180.
  Acetate <=> Acetyl adenylate. ATP + Acetate <=> Diphosphate + Acetyl adenylate (R00316, EC 6.2.1.1). Catalysed by acetyl-CoA synthetase: acs, S23_42810, S23_59680.
  Acetyl adenylate <=> Acetyl-CoA. Acetyl adenylate + CoA <=> AMP + Acetyl-CoA (R00236, EC 6.2.1.1). Catalysed by acetyl-CoA synthetase: acs, S23_42810, S23_59680.
  Acetaldehyde <=> Acetate. Acetaldehyde + NAD+ + H2O <=> Acetate + NADH + H+ (R00710, EC 1.2.1.3). Catalysed by aldehyde dehydrogenase (NAD+): S23_06870, S23_51810, S23_62250.
  Methylphosphonate <=> alpha-D-Ribose 1-methylphosphonate 5-triphosphate. ATP + Methylphosphonate <=> alpha-D-Ribose 1-methylphosphonate 5-triphosphate + Adenine (R10185, EC 2.7.8.37). Catalysed by alpha-D-ribose 1-methylphosphonate 5-triphosphate synthase subunit PhnL: phnL (S23_65700); alpha-D-ribose 1-methylphosphonate 5-triphosphate synthase subunit PhnI: phnI (S23_65730); alpha-D-ribose 1-methylphosphonate 5-triphosphate synthase subunit PhnH: phnH (S23_65740); alpha-D-ribose 1-methylphosphonate 5-triphosphate synthase subunit PhnG: phnG (S23_65750).
  alpha-D-Ribose 1-methylphosphonate 5-triphosphate <=> alpha-D-Ribose 1-methylphosphonate 5-phosphate. alpha-D-Ribose 1-methylphosphonate 5-triphosphate + H2O <=> alpha-D-Ribose 1-methylphosphonate 5-phosphate + Diphosphate (R10186, EC 3.6.1.63). Catalysed by alpha-D-ribose 1-methylphosphonate 5-triphosphate diphosphatase: phnM (S23_65690), phnM (S23_65820).
  alpha-D-Ribose 1-methylphosphonate 5-phosphate <=> alpha-D-Ribose 1,2-cyclic phosphate 5-phosphate. alpha-D-Ribose 1-methylphosphonate 5-phosphate + S-Adenosyl-L-methionine + Reduced acceptor <=> alpha-D-Ribose 1,2-cyclic phosphate 5-phosphate + Methane + L-Methionine + 5'-Deoxyadenosine + Acceptor (R10204, EC 4.7.1.1). Catalysed by alpha-D-ribose 1-methylphosphonate 5-phosphate C-P lyase: phnJ (S23_65720).
  alpha-D-Ribose 1,2-cyclic phosphate 5-phosphate <=> D-Ribose 1,5-bisphosphate. alpha-D-Ribose 1,2-cyclic phosphate 5-phosphate + H2O <=> D-Ribose 1,5-bisphosphate (R10205, EC 3.1.4.55). Catalysed by phosphoribosyl 1,2-cyclic phosphate phosphodiesterase: S23_36160.
  D-Ribose 1,5-bisphosphate <=> 5-Phospho-alpha-D-ribose 1-diphosphate. D-Ribose 1,5-bisphosphate + ATP <=> 5-Phospho-alpha-D-ribose 1-diphosphate + ADP (R06836, EC 2.7.4.23). Catalysed by ribose 1,5-bisphosphokinase: gmk (S23_65680).
  Pyruvate <=> (R)-Lactate. (R)-Lactate + 2 Ferricytochrome c <=> Pyruvate + 2 Ferrocytochrome c + 2 H+ (R00197, EC 1.1.2.4). Catalysed by D-lactate dehydrogenase (cytochrome): S23_17750, S23_46830.
  Acetyl phosphate <=> Acetate. Acetyl phosphate + H2O <=> Acetate + Orthophosphate (R00317, EC 3.6.1.7). Catalysed by acylphosphatase: S23_30230.
  Pyruvate <=> L-Cysteine. L-Cysteine + H2O <=> Hydrogen sulfide + Pyruvate + Ammonia (R00782, EC 4.4.1.13). Catalysed by cysteine-S-conjugate beta-lyase: metC.
  L-Cystine <=> Thiocysteine. L-Cystine + H2O <=> Pyruvate + Ammonia + Thiocysteine (R02408, EC 4.4.1.13). Catalysed by cysteine-S-conjugate beta-lyase: metC.
  L-Cysteate <=> 3-Sulfopyruvate. L-Cysteate + 2-Oxoglutarate <=> 3-Sulfopyruvate + L-Glutamate (R02433, EC 2.6.1.1). Catalysed by aspartate aminotransferase: S23_14620, aatA.
  Pyruvate <=> D-Alanine. D-Alanine + 2-Oxoglutarate <=> Pyruvate + D-Glutamate (R01148, EC 2.6.1.21). Catalysed by D-alanine transaminase: S23_62140.
  D-Alanine <=> D-Alanyl-D-alanine. ATP + 2 D-Alanine <=> ADP + Orthophosphate + D-Alanyl-D-alanine (R01150, EC 6.3.2.4). Catalysed by D-alanine-D-alanine ligase: S23_17220, S23_60740.
  Pyruvate <=> D-Alanine. D-Amino acid + Pyruvate <=> 2-Oxo acid + D-Alanine (R01344, EC 2.6.1.21). Catalysed by D-alanine transaminase: S23_62140.
  Pyruvate <=> Mercaptopyruvate. Mercaptopyruvate + Thioredoxin <=> Hydrogen sulfide + Pyruvate + Thioredoxin disulfide (R03105, EC 2.8.1.2). Catalysed by thiosulfate/3-mercaptopyruvate sulfurtransferase: S23_16160, S23_25140, S23_54260.
  Pyruvate <=> Acetate. Pyruvate + Ubiquinone + H2O <=> Acetate + Ubiquinol + CO2 (R03145, EC 1.2.5.1). Catalysed by pyruvate dehydrogenase (quinone): poxB (S23_59110).
  3-Sulfinylpyruvate <=> 3-Sulfino-L-alanine. 3-Sulfino-L-alanine + 2-Oxoglutarate <=> 3-Sulfinylpyruvate + L-Glutamate (R02619, EC 2.6.1.1). Catalysed by aspartate aminotransferase: S23_14620, aatA.
  3-Sulfino-L-alanine <=> Sulfur dioxide. 3-Sulfino-L-alanine <=> L-Alanine + Sulfur dioxide (R00863, EC 4.1.1.12). Catalysed by aspartate 4-decarboxylase: S23_35870.
  L-Cysteine + [Enzyme]-cysteine <=> [Enzyme]-S-sulfanylcysteine. [Enzyme]-cysteine + L-Cysteine <=> [Enzyme]-S-sulfanylcysteine + L-Alanine (R07460, EC 2.8.1.7). Catalysed by cysteine desulfurase: nifS (S23_39490), S23_46280.
  Mercaptopyruvate <=> L-Cysteine. L-Cysteine + 2-Oxoglutarate <=> Mercaptopyruvate + Glutamate (R00896, EC 2.6.1.1). Catalysed by aspartate aminotransferase: S23_14620, aatA.
  Phosphoenolpyruvate <=> Pyruvate. Nucleoside triphosphate + Pyruvate <=> NDP + Phosphoenolpyruvate (R02320, EC 2.7.1.40). Catalysed by pyruvate kinase: pykA.
  Oxaloacetate <=> L-Aspartate. L-Aspartate + H2O + Oxygen <=> Oxaloacetate + Ammonia + Hydrogen peroxide (R00357, EC 1.4.3.16). Catalysed by L-aspartate oxidase: nadB.
  Glyoxylate <=> Glycolate. Glycolate + NAD+ <=> Glyoxylate + NADH + H+ (R00717, EC 1.1.1.26). Catalysed by glyoxylate reductase: S23_00630.
  2-Oxoglutarate <=> Succinyl-CoA. 2-Oxoglutarate + CoA + NAD+ <=> Succinyl-CoA + CO2 + NADH + H+ (R08549, EC 1.2.1.105). Catalysed by 2-oxoglutarate dehydrogenase E1 component: sucA; dihydrolipoyl dehydrogenase: lpdA, S23_33900; 2-oxoglutarate dehydrogenase E2 component (dihydrolipoamide succinyltransferase): sucB.
  D-Glutamate <=> D-Glutamine. D-Glutamine + H2O <=> D-Glutamate + Ammonia (R01579, EC 3.5.1.2). Catalysed by glutaminase: S23_33740, S23_43030; phosphoribosylformylglycinamidine synthase subunit PurQ / glutaminase: purQ.
  (3S)-Citramalyl-CoA <=> (S)-2-Methylmalate. Succinyl-CoA + (S)-2-Methylmalate <=> Succinate + (3S)-Citramalyl-CoA (R03154, EC 2.8.3.22). Catalysed by itaconate CoA-transferase: S23_58700.
  Succinate semialdehyde <=> 2,4-Dihydroxyhept-2-enedioate. Succinate semialdehyde + Pyruvate <=> 2,4-Dihydroxyhept-2-enedioate (R01647, EC 4.1.2.52). Catalysed by 4-hydroxy-2-oxoheptanedioate aldolase: S23_25440, hpcH (S23_50350).
  4-Hydroxybutanoic acid <=> Succinate semialdehyde. 4-Hydroxybutanoic acid + NAD+ <=> Succinate semialdehyde + NADH + H+ (R01644, EC 1.1.1.61). Catalysed by 4-hydroxybutyrate dehydrogenase: S23_32850.
  2-Hydroxy-6-oxoocta-2,4,7-trienoate <=> 3-Vinylcatechol. 3-Vinylcatechol + Oxygen <=> 2-Hydroxy-6-oxoocta-2,4,7-trienoate (R05404, EC 1.13.11.2). Catalysed by catechol 2,3-dioxygenase: S23_59020, S23_67890.
  2-Methylpropanoyl-CoA <=> 2-Methylprop-2-enoyl-CoA. 2-Methylpropanoyl-CoA + Acceptor <=> 2-Methylprop-2-enoyl-CoA + Reduced acceptor (R02661, EC 1.3.8.7). Catalysed by acyl-CoA dehydrogenase: S23_06630, S23_06880, S23_15020, S23_19840, S23_28520, S23_43840, S23_50120, S23_50660, S23_50730, S23_58690, S23_58980, S23_68250, acd.
  2-Methylprop-2-enoyl-CoA <=> (S)-3-Hydroxyisobutyryl-CoA. 2-Methylprop-2-enoyl-CoA + H2O <=> (S)-3-Hydroxyisobutyryl-CoA (R04224, EC 4.2.1.17). Catalysed by enoyl-CoA hydratase: fadB; 3-hydroxyacyl-CoA dehydrogenase / enoyl-CoA hydratase / 3-hydroxybutyryl-CoA epimerase: fadB, S23_55820.
  (S)-3-Hydroxyisobutyrate <=> (S)-Methylmalonate semialdehyde. (S)-3-Hydroxyisobutyrate + NAD+ <=> (S)-Methylmalonate semialdehyde + NADH + H+ (R05066, EC 1.1.1.31). Catalysed by 3-hydroxyisobutyrate dehydrogenase: S23_39740, S23_42820, S23_45090, S23_57110.
  (S)-Methylmalonate semialdehyde <=> Propanoyl-CoA. (S)-Methylmalonate semialdehyde + CoA + NAD+ <=> Propanoyl-CoA + CO2 + NADH + H+ (R00935, EC 1.2.1.27). Catalysed by malonate-semialdehyde dehydrogenase (acetylating) / methylmalonate-semialdehyde dehydrogenase: mmsA.
  (S)-Methylmalonate semialdehyde <=> Methylmalonate. (S)-Methylmalonate semialdehyde + NAD+ + H2O <=> Methylmalonate + NADH + H+ (R03869, EC 1.2.1.3). Catalysed by aldehyde dehydrogenase (NAD+): S23_06870, S23_51810, S23_62250.
  (S)-Methylmalonate semialdehyde <=> L-3-Aminoisobutanoate. L-Alanine + (S)-Methylmalonate semialdehyde <=> Pyruvate + L-3-Aminoisobutanoate (R04187, EC 2.6.1.18). Catalysed by beta-alanine--pyruvate transaminase: bioA.
  D-Phenylalanine <=> Phenylpyruvate. D-Phenylalanine + H2O + Quinone <=> Phenylpyruvate + Ammonia + Hydroquinone (R01374, EC 1.4.5.1). Catalysed by D-amino-acid dehydrogenase: S23_14640, S23_26520, dadA (S23_57990).
  Phenylpyruvate <=> 2-Hydroxyphenylacetate. Phenylpyruvate + Oxygen <=> 2-Hydroxyphenylacetate + CO2 (R01372, EC 1.13.11.27). Catalysed by 4-hydroxyphenylpyruvate dioxygenase: S23_04970.
  D-Phenylalanine <=> Phenylpyruvate. D-Phenylalanine + 2-Oxoglutarate <=> Phenylpyruvate + D-Glutamate (R01582, EC 2.6.1.21). Catalysed by D-alanine transaminase: S23_62140.
  2-Phenylacetamide <=> Phenylacetic acid. 2-Phenylacetamide + H2O <=> Phenylacetic acid + Ammonia (R02540, EC 3.5.1.4). Catalysed by amidase: bam (S23_05610), S23_06030, S23_08880, S23_15800, S23_45600, S23_46690, S23_47170, S23_47640, S23_51010, amiC (S23_59070), S23_66000, S23_68380.
  Benzene-1,2,4-triol <=> 2-Maleylacetate. Benzene-1,2,4-triol + Oxygen <=> 2-Maleylacetate (R03891, EC 1.13.11.37). Catalysed by hydroxyquinol 1,2-dioxygenase: S23_46820, S23_51990.
  Benzene-1,2,4-triol <=> 3-Hydroxy-cis,cis-muconate. Benzene-1,2,4-triol + Oxygen <=> 3-Hydroxy-cis,cis-muconate (R04061, EC 1.13.11.37). Catalysed by hydroxyquinol 1,2-dioxygenase: S23_46820, S23_51990.
  2,5-Dihydroxybenzoate <=> Maleylpyruvate. 2,5-Dihydroxybenzoate + Oxygen <=> Maleylpyruvate (R02656, EC 1.13.11.4). Catalysed by gentisate 1,2-dioxygenase: S23_07020.
  3-Fumarylpyruvate <=> Fumarate + Pyruvate. 3-Fumarylpyruvate + H2O <=> Fumarate + Pyruvate (R01085, EC 3.7.1.20). Catalysed by fumarylpyruvate hydrolase: S23_14940, S23_23100.
  L-Phenylalanine <=> 2-Phenylacetamide. L-Phenylalanine + Oxygen <=> 2-Phenylacetamide + CO2 (R00698, EC 1.11.1.21). Catalysed by catalase-peroxidase: katG (S23_00520).
  L-Phenylalanine <=> Phenethylamine. L-Phenylalanine <=> Phenethylamine + CO2 (R00699, EC 4.1.1.28). Catalysed by aromatic-L-amino-acid/L-tryptophan decarboxylase: S23_24000.
  Mandelonitrile <=> Prunasin. Prunasin + H2O <=> Mandelonitrile + D-Glucose (R02558, EC 3.2.1.21). Catalysed by beta-glucosidase: S23_21180.
  Prunasin <=> Amygdalin. Prunasin + D-Glucose <=> Amygdalin + H2O (R02985, EC 3.2.1.21). Catalysed by beta-glucosidase: S23_21180.
  Quercetin <=> Isoquercitrin. Isoquercitrin + H2O <=> Quercetin + beta-D-Glucose (R13065, EC 3.2.1.21). Catalysed by beta-glucosidase: S23_21180.
  Ferulate <=> Feruloyl-CoA. Ferulate + CoA + ATP <=> Feruloyl-CoA + Products of ATP breakdown (R05744, EC 6.2.1.34). Catalysed by trans-feruloyl-CoA synthase: S23_09430, S23_63630, S23_67600.
  4-Coumaryl alcohol <=> p-Hydroxyphenyl lignin (R04007, EC 1.11.1.21). Catalysed by catalase-peroxidase: katG.
  Coniferyl alcohol <=> Guaiacyl lignin (R02596, EC 1.11.1.21). Catalysed by catalase-peroxidase: katG.
  Sinapyl alcohol <=> Syringyl lignin (R03919, EC 1.11.1.21). Catalysed by catalase-peroxidase: katG.
  Itaconate <=> Itaconyl-CoA. ATP + Itaconate + CoA <=> ADP + Orthophosphate + Itaconyl-CoA (R02404, EC 6.2.1.5). Catalysed by succinyl-CoA synthetase alpha subunit: sucD; succinyl-CoA synthetase beta subunit: sucC.
  Itaconate <=> Itaconyl-CoA. Succinyl-CoA + Itaconate <=> Succinate + Itaconyl-CoA (R02407, EC 2.8.3.-). Catalysed by itaconate CoA-transferase: S23_58700.
  D-Ribulose 5-phosphate <=> D-Ribulose. ATP + D-Ribulose <=> ADP + D-Ribulose 5-phosphate (R01526, EC 2.7.1.47). Catalysed by D-ribulokinase: S23_47720.
  GTP <=> GMP. GTP + H2O <=> GMP + Diphosphate (R00426, EC 3.6.1.9). Catalysed by nucleoside triphosphate diphosphatase: S23_36880.
  GTP <=> Guanosine 3'-diphosphate 5'-triphosphate. ATP + GTP <=> AMP + Guanosine 3'-diphosphate 5'-triphosphate (R00429, EC 2.7.6.5). Catalysed by GTP diphosphokinase / guanosine-3',5'-bis(diphosphate) 3'-diphosphatase: relA (S23_31460).
  Guanosine 3'-diphosphate 5'-triphosphate <=> Guanosine 3',5'-bis(diphosphate). Guanosine 3'-diphosphate 5'-triphosphate + H2O <=> Guanosine 3',5'-bis(diphosphate) + Orthophosphate (R03409, EC 3.6.1.11, 3.6.1.40). Catalysed by exopolyphosphatase / guanosine-5'-triphosphate,3'-diphosphate pyrophosphatase: S23_41410, S23_42720.
  Guanosine 3',5'-bis(diphosphate) <=> GDP. Guanosine 3',5'-bis(diphosphate) + H2O <=> GDP + Diphosphate (R00336, EC 3.1.7.2). Catalysed by GTP diphosphokinase / guanosine-3',5'-bis(diphosphate) 3'-diphosphatase: relA.
  GDP <=> GTP. GTP + Pyruvate <=> GDP + Phosphoenolpyruvate (R00430, EC 2.7.1.40). Catalysed by pyruvate kinase: pykA.
  GTP <=> 3',5'-Cyclic GMP. GTP <=> 3',5'-Cyclic GMP + Diphosphate (R00434, EC 4.6.1.1). Catalysed by adenylate cyclase: S23_08620, S23_26070, S23_26150, cyaB (S23_31660), S23_53320, S23_56900, S23_57490, S23_58800, S23_62390.
  Guanine <=> GMP. GMP + Diphosphate <=> Guanine + 5-Phospho-alpha-D-ribose 1-diphosphate (R01229, EC 2.4.2.22). Catalysed by xanthine phosphoribosyltransferase: gpt (S23_26380).
  Xanthine <=> Xanthosine 5'-phosphate. Xanthosine 5'-phosphate + Diphosphate <=> Xanthine + 5-Phospho-alpha-D-ribose 1-diphosphate (R02142, EC 2.4.2.22). Catalysed by xanthine phosphoribosyltransferase: gpt.
  Xanthosine 5'-phosphate <=> Xanthosine. Xanthosine 5'-phosphate + H2O <=> Xanthosine + Orthophosphate (R02719, EC 3.1.3.5). Catalysed by 5'-nucleotidase: S23_53180; 5'/3'-nucleotidase: surE.
  dGTP <=> dGMP. dGTP + H2O <=> dGMP + Diphosphate (R01855, EC 3.6.1.-). Catalysed by XTP/dITP diphosphohydrolase: S23_01630.
  dGTP <=> Deoxyguanosine. dGTP + H2O <=> Deoxyguanosine + Triphosphate (R01856, EC 3.1.5.1). Catalysed by dGTPase: dgt (S23_34080).
  Deoxyguanosine <=> dGMP. dGMP + H2O <=> Deoxyguanosine + Orthophosphate (R01968, EC 3.1.3.5, 3.1.3.89). Catalysed by 5'-nucleotidase: S23_53180; 5'/3'-nucleotidase: surE; 5'-nucleotidase: S23_38610, S23_54300.
  Dihydrofolate <=> Folate. Dihydrofolate + NAD+ <=> Folate + NADH + H+ (R02235, EC 1.5.1.3). Catalysed by dihydrofolate reductase: S23_18280.
  Folate <=> Tetrahydrofolate. Tetrahydrofolate + 2 NAD+ <=> Folate + 2 NADH + 2 H+ (R00937, EC 1.5.1.3). Catalysed by dihydrofolate reductase: S23_18280.
  Tetrahydrofolate <=> 10-Formyltetrahydrofolate. 10-Formyltetrahydrofolate + H2O <=> Formate + Tetrahydrofolate (R00944, EC 3.5.1.10). Catalysed by formyltetrahydrofolate deformylase: purU (S23_22890).
  Folinic acid <=> 5,10-Methenyltetrahydrofolate. ATP + Folinic acid + H+ <=> ADP + Orthophosphate + 5,10-Methenyltetrahydrofolate (R02301, EC 6.3.3.2). Catalysed by 5-formyltetrahydrofolate cyclo-ligase: S23_11040.
  Tetrahydrofolate <=> 10-Formyltetrahydrofolate. L-Methionyl-tRNA + 10-Formyltetrahydrofolate <=> Tetrahydrofolate + N-Formylmethionyl-tRNA (R03940, EC 2.1.2.9). Catalysed by methionyl-tRNA formyltransferase: S23_34810, fmt (S23_66380).
  Tetrahydrofolate <=> 5,10-Methenyltetrahydrofolate. 5'-Phosphoribosylglycinamide + 5,10-Methenyltetrahydrofolate + H2O <=> 5'-Phosphoribosyl-N-formylglycinamide + Tetrahydrofolate (R04326, EC 2.1.2.2). Catalysed by phosphoribosylglycinamide formyltransferase 1: purN.
  Folate <=> Tetrahydrofolate. Tetrahydrofolate + 2 NADP+ <=> Folate + 2 NADPH + 2 H+ (R00940, EC 1.5.1.3). Catalysed by dihydrofolate reductase: S23_18280.
  Dihydrofolate <=> Folate. Dihydrofolate + NADP+ <=> Folate + NADPH + H+ (R02236, EC 1.5.1.3). Catalysed by dihydrofolate reductase: S23_18280.
  L-Methionine <=> Methanethiol. O-Acetyl-L-homoserine + Methanethiol <=> L-Methionine + Acetate (R00651, EC 2.5.1.49). Catalysed by O-acetylhomoserine (thiol)-lyase: cysD (S23_05620), cysD (S23_32190), cysD (S23_65610).
  Thiosulfate <=> Sulfite. Thiosulfate + Cyanide ion <=> Sulfite + Thiocyanate (R01931, EC 2.8.1.1). Catalysed by thiosulfate/3-mercaptopyruvate sulfurtransferase: S23_16160, S23_25140, S23_54260.
